Exchange/demand reaction in Kytococcus sedentarius DSM 20547
Subsystem of AGORA2 Kytococcus sedentarius DSM 20547, a genome-scale metabolic model of Kytococcus sedentarius DSM 20547, version 2.01. It holds 150 reactions and 103 genes.
Reactions are grouped by the subsystem they have in other AGORA2 strains.

1. Demand for ATP, Cytosolic (DM_atp_c_)
   ATP + H2O -> ADP + H+ + phosphate  (cytoplasm)
   MetaNetX MNXR892

2. DNA replication (dreplication)
   -> DNA replication  (cytoplasm)
   Genes: g.1725.peg.80 and unknown gene and g.1725.peg.2219 and g.1725.peg.476 and g.1725.peg.1384 and g.1725.peg.1123 and g.1725.peg.413 and g.1725.peg.1117 and unknown gene and g.1725.peg.1074 and g.1725.peg.684 and unknown gene and g.1725.peg.455 and g.1725.peg.184 and g.1725.peg.50 and g.1725.peg.899 and g.1725.peg.2278 and g.1725.peg.1484 and g.1725.peg.1346 and unknown gene and (g.1725.peg.401 or g.1725.peg.180) and g.1725.peg.2479 and g.1725.peg.527

3. Protein biosynthesis (pbiosynthesis)
   -> Protein biosynthesis  (cytoplasm)
   Genes: g.1725.peg.1164 and g.1725.peg.1020 and unknown gene and g.1725.peg.1027 and g.1725.peg.52 and g.1725.peg.705 and g.1725.peg.1151 and g.1725.peg.2290 and g.1725.peg.1609 and g.1725.peg.794 and g.1725.peg.1260 and g.1725.peg.1636 and g.1725.peg.1714 and g.1725.peg.1981 and g.1725.peg.1741 and g.1725.peg.1797 and g.1725.peg.1649 and g.1725.peg.1692 and g.1725.peg.1375 and g.1725.peg.1710 and g.1725.peg.1625 and g.1725.peg.1831 and g.1725.peg.1576 and g.1725.peg.230 and g.1725.peg.1327 and unknown gene and g.1725.peg.1037 and g.1725.peg.2309 and unknown gene and g.1725.peg.1235 and g.1725.peg.819 and g.1725.peg.1149 and g.1725.peg.64 and g.1725.peg.1676 and g.1725.peg.2343 and g.1725.peg.1441 and g.1725.peg.1390 and g.1725.peg.1377 and (g.1725.peg.1109 or g.1725.peg.587) and g.1725.peg.557 and g.1725.peg.498 and g.1725.peg.971 and g.1725.peg.318 and g.1725.peg.1082 and g.1725.peg.552 and g.1725.peg.860 and g.1725.peg.86 and g.1725.peg.1449 and g.1725.peg.675 and g.1725.peg.935 and g.1725.peg.1809 and g.1725.peg.1879 and unknown gene and g.1725.peg.2317 and g.1725.peg.1804 and g.1725.peg.1118 and g.1725.peg.1352 and g.1725.peg.1830 and g.1725.peg.778 and g.1725.peg.118 and g.1725.peg.1024 and g.1725.peg.1749 and g.1725.peg.308 and g.1725.peg.2122 and g.1725.peg.746 and g.1725.peg.2128 and g.1725.peg.1026 and g.1725.peg.2340 and unknown gene and g.1725.peg.985 and g.1725.peg.1294 and g.1725.peg.1195 and g.1725.peg.1509 and g.1725.peg.2413 and (g.1725.peg.1192 or g.1725.peg.1889) and g.1725.peg.1695 and g.1725.peg.1736

4. RNA transcription (rtranscription)
   -> RNA transcription  (cytoplasm)
   Genes: g.1725.peg.838 and unknown gene and g.1725.peg.1475 and g.1725.peg.975 and g.1725.peg.1847 and unknown genes and g.1725.peg.712 and g.1725.peg.1242 and g.1725.peg.1431 and g.1725.peg.1241 and g.1725.peg.242 and unknown gene

Boundary reactions, cytoplasm, leaves the system: 4-Hydroxy-benzyl alcohol; 5-Methylthio-D-ribose; Sodium; Biotin; 5-Deoxyadenosine; L-homocysteine; KDO(2)-lipid IV(A) with laurate; teichuronic acid (GlcA + GalNac, 45 repeating unit).

Boundary reactions, cytoplasm, both ways: 4,5-dihydroxy-2,3-pentanedione; Produced biomass; Peptidoglycan polymer (n-1 subunits); Sulfur.

Boundary reactions, extracellular, both ways: meso-2,6-Diaminoheptanedioate; 2-Demethylmenaquinone 8; 2-Hydroxyphenylacetate; 3-methyl-2-oxopentanoate; 4-Aminobenzoate; Acetate; Acetoacetate; N-acetyl-D-glucosamine; Adenine; Adenosine; Adenosylcobalamin; L-alanine; L-alanyl-L-aspartate; L-alanyl-L-glutamine; L-alanyl-L-glutamate; L-alanylglycine; L-alanyl-L-histidine; L-alanyl-L-leucine; L-alanyl-L-threonine; Allantoin; Arbutin; L-arginine; L-asparagine; L-aspartate; (R)-3-hydroxybutyrate; Biotin; Butyrate; calcium(2+); Cadmium; L-cysteinylglycine; Choline; cholesterol; Citrate; Chloride; Carbon dioxide; Co2+; cytosine; Cu2+; L-cysteine; Gemcitabine; 2,2-Difluorodeoxyuridine; Fe2+; Fe3+; Folate; Formate; D-Fructose; Fumarate; galactitol; D-Glucosamine; glycolaldehyde; D-glucose; L-glutamine; L-glutamate; Glycine; Glycyl-L-asparagine; Glycyl-L-aspartate; glycine betaine; Glycerol; Gly-Cys; Glycyl-L-glutamine; Glycyl-L-glutamate; Glycylleucine; Glycyl-L-methionine; Glycylphenylalanine; Glycylproline; Glycyl-L-tyrosine; Reduced glutathione; Guanine; proton; Water; Hydrogen sulfide; Hg2+; L-histidine; Hypoxanthine; L-isoleucine; Inosine; potassium; L-lactate; L-leucine; L-lysine; Maltose; Maltohexaose; maltotriose; D-Mannose; D-Methionine; L-methionine; L-methionyl-L-alanine; L-Methionine Sulfoxide; magnesium; Mn2+; D-Mannitol; Menaquinone 8; Sodium; Nicotinate; Nicotinamide; Ammonium; Nitrate; O2; octadecanoate (n-C18:0); Ornithine; Orotate; Lead; L-phenylalanine; Protoheme; hydrogenphosphate; (R)-Pantothenate; Diphosphate; L-proline; Putrescine; Pyridoxamine; Pyridoxal; Pyridoxal 5-phosphate; Pyridoxine; Pyruvate; Ubiquinone-8; Riboflavin; Salicin; D-glucitol; L-serine; Siroheme; sulfate; Spermidine; Succinate; Sucrose; Thiamin; L-threonine; Thymidine; Trehalose; L-tryptophan; L-tyrosine; uracil; L-valine; Xanthine; Zinc.

Genes: g.1725.peg.80, g.1725.peg.2219, g.1725.peg.476, g.1725.peg.1384, g.1725.peg.1123, g.1725.peg.413, g.1725.peg.1117, g.1725.peg.1074, g.1725.peg.684, g.1725.peg.455, g.1725.peg.184, g.1725.peg.50, g.1725.peg.899, g.1725.peg.2278, g.1725.peg.1484, g.1725.peg.1346, g.1725.peg.401, g.1725.peg.180, g.1725.peg.2479, g.1725.peg.527, g.1725.peg.1164, g.1725.peg.1020, g.1725.peg.1027, g.1725.peg.52, g.1725.peg.705, g.1725.peg.1151, g.1725.peg.2290, g.1725.peg.1609, g.1725.peg.794, g.1725.peg.1260, g.1725.peg.1636, g.1725.peg.1714, g.1725.peg.1981, g.1725.peg.1741, g.1725.peg.1797, g.1725.peg.1649, g.1725.peg.1692, g.1725.peg.1375, g.1725.peg.1710, g.1725.peg.1625, g.1725.peg.1831, g.1725.peg.1576, g.1725.peg.230, g.1725.peg.1327, g.1725.peg.1037, g.1725.peg.2309, g.1725.peg.1235, g.1725.peg.819, g.1725.peg.1149, g.1725.peg.64, g.1725.peg.1676, g.1725.peg.2343, g.1725.peg.1441, g.1725.peg.1390, g.1725.peg.1377, g.1725.peg.1109, g.1725.peg.587, g.1725.peg.557, g.1725.peg.498, g.1725.peg.971, g.1725.peg.318, g.1725.peg.1082, g.1725.peg.552, g.1725.peg.860, g.1725.peg.86, g.1725.peg.1449, g.1725.peg.675, g.1725.peg.935, g.1725.peg.1809, g.1725.peg.1879, g.1725.peg.2317, g.1725.peg.1804, g.1725.peg.1118, g.1725.peg.1352, g.1725.peg.1830, g.1725.peg.778, g.1725.peg.118, g.1725.peg.1024, g.1725.peg.1749, g.1725.peg.308, g.1725.peg.2122, g.1725.peg.746, g.1725.peg.2128, g.1725.peg.1026, g.1725.peg.2340, g.1725.peg.985, g.1725.peg.1294, g.1725.peg.1195, g.1725.peg.1509, g.1725.peg.2413, g.1725.peg.1192, g.1725.peg.1889, g.1725.peg.1695, g.1725.peg.1736, g.1725.peg.838, g.1725.peg.1475, g.1725.peg.975, g.1725.peg.1847, g.1725.peg.712, g.1725.peg.1242, g.1725.peg.1431, g.1725.peg.1241, g.1725.peg.242